One subsystem of AGORA2 Escherichia coli KTE54, a genome-scale metabolic model of Escherichia coli KTE54, version 2.01: 5 reactions and 8 genes.

reaction | equation | compartment | EC | gene rule | PMID
Propanoate:CoA ligase (AMP-forming) irreversible | ATP + H+ + Propionate => Propinol adenylate + Diphosphate | cytosol | - | A1SG_RS17185 or WP_000078200.1 | -
Propinol Adenylate:Coa Ligase (AMP-Forming) Ec:6.2.1.17 Ec:6.2.1.1 | Propinol adenylate + CoA <=> AMP + H+ + Propanoyl-CoA | cytosol | 6.2.1.17 | A1SG_RS17185 or WP_000078200.1 | -
ATP:(R)-Glycerate 3-Phosphotransferase Ec:2.7.1.31 | ATP + D-glycerate => 3-Phospho-D-glycerate + ADP + H+ | cytosol | 2.7.1.31 | (A1SG_RS13050 or WP_001309311.1) or (WP_001302086.1 or A1SG_RS08005 or A1SG_RS04240) | -
Isocitrate:NADP+ Oxidoreductase (Decarboxylating) Ec:1.1.1.42 | Isocitrate + NADP+ <=> oxalatosuccinate(3-) + H+ + NADPH | cytosol | 1.1.1.42 | A1SG_RS10010 | -
Oxalosuccinate:NADP+ Oxidoreductase (Decarboxylating) Ec:1.1.1.42 | oxalatosuccinate(3-) + H+ => 2-Oxoglutarate + CO2 | cytosol | 1.1.1.42 | A1SG_RS10010 | -

Subsystem: Unassigned